One subsystem of AGORA2 Escherichia coli TW14425, a genome-scale metabolic model of Escherichia coli TW14425, version 2.01: 4 reactions and 3 genes.

- Dimethylallyl diphosphate + Isopentenyl diphosphate => Geranyl diphosphate + Diphosphate in the cytosol. Dimethylallyltranstransferase (EC 2.5.1.1), encoded by unknown gene and TW14425_RS0109190 and TW14425_RS0108195 and unknown gene.
- Geranyl diphosphate + Isopentenyl diphosphate => Farnesyl diphosphate + Diphosphate in the cytosol. Geranyltranstransferase (EC 2.5.1.10), encoded by TW14425_RS0108195 and unknown gene and TW14425_RS0109190 and unknown gene.
- Farnesyl diphosphate + Isopentenyl diphosphate => 2-trans,6-trans,10-trans-geranylgeranyl diphosphate(3-) + Diphosphate in the cytosol. Farnesyltranstransferase (EC 2.5.1.29), encoded by TW14425_RS0109190.
- Farnesyl diphosphate + Isopentenyl diphosphate => Diphosphate + trans,trans,cis-Geranylgeranyl diphosphate in the cytosol. Farnesyltranstransferase (Trans, Trans, Cis-Geranylgeranyl Diphosphate-Generating) (EC 2.5.1.-), encoded by TW14425_RS0119010.

Subsystem: Cholesterol metabolism